Cardiolipin Biosynthesis CL(20:4(5Z,8Z,11Z,14Z)/20:2(11Z,14Z)/20:3(11Z,14Z,17Z)/18:4(6Z,9Z,12Z,15Z)) (SMP0330068)

Organism: Mus musculus
Category: Metabolite Pathway / Metabolic

Summary:
Cardiolipin (CL) is an important component of the inner mitochondrial membrane where it constitutes about 20% of the total lipid composition. It is essential for the optimal function of numerous enzymes that are involved in mitochondrial energy metabolism (Wikipedia). Cardiolipin biosynthesis occurs mainly in the mitochondria, but there also exists an alternative synthesis route for CDP-diacylglycerol that takes place in the endoplasmic reticulum. This second route may supplement this pathway. All membrane-localized enzymes are coloured dark green in the image. First, dihydroxyacetone phosphate (or glycerone phosphate) from glycolysis is used by the cytosolic enzyme glycerol-3-phosphate dehydrogenase [NAD(+)] to synthesize sn-glycerol 3-phosphate. Second, the mitochondrial outer membrane enzyme glycerol-3-phosphate acyltransferase esterifies an acyl-group to the sn-1 position of sn-glycerol 3-phosphate to form 1-acyl-sn-glycerol 3-phosphate (lysophosphatidic acid or LPA). Third, the enzyme 1-acyl-sn-glycerol-3-phosphate acyltransferase converts LPA into phosphatidic acid (PA or 1,2-diacyl-sn-glycerol 3-phosphate) by esterifying an acyl-group to the sn-2 position of the glycerol backbone. PA is then transferred to the inner mitochondrial membrane to continue cardiolipin synthesis. Fourth, magnesium-dependent phosphatidate cytidylyltransferase catalyzes the conversion of PA into CDP-diacylglycerol. Fifth, CDP-diacylglycerol--glycerol-3-phosphate 3-phosphatidyltransferase synthesizes phosphatidylglycerophosphate (PGP). Sixth, phosphatidylglycerophosphatase and protein-tyrosine phosphatase dephosphorylates PGP to form phosphatidylglycerol (PG). Last, cardiolipin synthase catalyzes the synthesis of cardiolipin by transferring a phosphatidyl group from a second CDP-diacylglycerol to PG. It requires a divalent metal cation cofactor.

References:
PMID 3027100, PMID 3755721, PMID 3015943, PMID 1721057, PMID 16682971, PMID 16141072